A KEGG organism pathway
Organism: Massilia sp. NR 4-1 (Prokaryotes > Bacteria > Betaproteobacteria > Massilia)
Genes are placed on KEGG's reference pathway by orthology. The organism may not use every step.

Reaction sequence 1 (genes listed for only part of it):
1) Triacylglycerol => 1,2-Diacyl-sn-glycerol. Triacylglycerol + H2O <=> 1,2-Diacyl-sn-glycerol + Fatty acid (R02250, EC 3.1.1.3). Catalysed by triacylglycerol lipase: ACZ75_07285, ACZ75_12845.
2) 1,2-Diacyl-sn-glycerol => 1-Acylglycerol. 1,2-Diacyl-sn-glycerol + H2O <=> 1-Acylglycerol + Fatty acid (R02687, EC 3.1.1.3). Catalysed by triacylglycerol lipase: ACZ75_07285, ACZ75_12845.
3) 1-Acylglycerol => Glycerol. Reaction R01351. No gene is listed for this step.

Further reactions:
* 1-Acyl-sn-glycerol 3-phosphate => Phosphatidate. Phosphatidate + CoA <=> 1-Acyl-sn-glycerol 3-phosphate + Acyl-CoA (R02241, EC 2.3.1.51). Catalysed by 1-acyl-sn-glycerol-3-phosphate acyltransferase: ACZ75_23130, ACZ75_23195.
* 1,2-Diacyl-sn-glycerol => Triacylglycerol. Triacylglycerol + CoA <=> 1,2-Diacyl-sn-glycerol + Acyl-CoA (R02251, EC 2.3.1.20). Catalysed by wax synthase / diacylglycerol O-acyltransferase: ACZ75_04425.
* Glycerol => sn-Glycerol 3-phosphate. ATP + Glycerol <=> ADP + sn-Glycerol 3-phosphate (R00847, EC 2.7.1.30). Catalysed by glycerol kinase: glpK (ACZ75_14090).
* Acyl phosphate + sn-Glycerol 3-phosphate => 1-Acyl-sn-glycerol 3-phosphate. Acyl phosphate + sn-Glycerol 3-phosphate <=> 1-Acyl-sn-glycerol 3-phosphate + Orthophosphate (R12241, EC 2.3.1.275). Catalysed by acyl phosphate:glycerol-3-phosphate acyltransferase: ACZ75_23450.
* 1,2-Diacyl-sn-glycerol => Phosphatidate. ATP + 1,2-Diacyl-sn-glycerol <=> ADP + Phosphatidate (R02240, EC 2.7.1.107). Catalysed by diacylglycerol kinase (ATP): ACZ75_24800.
* D-Glyceraldehyde <=> D-Glycerate. D-Glyceraldehyde + NAD+ + H2O <=> D-Glycerate + NADH + H+ (R01752, EC 1.2.1.3). Catalysed by aldehyde dehydrogenase (NAD+): ACZ75_13735.
* D-Glycerate => 2-Phospho-D-glycerate. D-Glycerate + ATP <=> 2-Phospho-D-glycerate + ADP (R08572, EC 2.7.1.165). Catalysed by glycerate 2-kinase: ACZ75_20075, ACZ75_08955.
* Acyl-[acyl-carrier protein] => Acyl phosphate. Acyl-[acyl-carrier protein] + Orthophosphate <=> Acyl phosphate + Acyl-carrier protein (R12240, EC 2.3.1.274). Catalysed by phosphate acyltransferase: ACZ75_01665.

Name of this pathway: Glycerolipid metabolism - Massilia sp. NR 4-1
KEGG pathway mnr00561
Class: Metabolism > Lipid metabolism
